Pyruvate metabolism in an organism or community that the file does not name
Subsystem of bin58.mdl (vicru93/Community-scale-metabolic-modelling-in-AD), a genome-scale metabolic model of an organism or community that the file does not name. It holds 6 reactions and 5 genes.
The model file names no subsystems; reactions are grouped by the subsystem or pathway that their identifiers have in BiGG, VMH, KEGG or MetaCyc, so a group may be only a fragment of its pathway.

1. ATP:pyruvate,water phosphotransferase, EC 2.7.9.2
   H2O + ATP + Pyruvate → Phosphate + AMP + Phosphoenolpyruvate + 3 H+  (cytosol)
   Genes: bin58.fa_assembly.RAST.CDS.878 and bin58.fa_assembly.RAST.CDS.650_mRNA and bin58.fa_assembly.RAST.CDS.650 and bin58.fa_assembly.RAST.CDS.878_mRNA

2. phosphate:oxaloacetate carboxy-lyase (adding phosphate;phosphoenolpyruvate-forming), EC 4.1.1.31
   H2O + CO2 + Phosphoenolpyruvate → Phosphate + Oxaloacetate + H+  (cytosol)

3. Acetyl phosphate phosphohydrolase, EC 3.6.1.7
   H2O + Acetylphosphate → Phosphate + Acetate + H+  (cytosol)
   Genes: bin58.fa_assembly.RAST.CDS.59

4. (R)-Lactate:NAD+ oxidoreductase, EC 1.1.1.28
   NADH + Pyruvate + H+ → NAD + D-Lactate  (cytosol)

5. lactate racemase, EC 5.1.2.1
   D-Lactate → L-Lactate  (cytosol)

6. (S)-Malate:(acceptor) oxidoreductase, EC 1.1.5.4
   FAD + H+ + L-Malate → FADH2 + Oxaloacetate  (cytosol)

Genes: bin58.fa_assembly.RAST.CDS.878, bin58.fa_assembly.RAST.CDS.650_mRNA, bin58.fa_assembly.RAST.CDS.650, bin58.fa_assembly.RAST.CDS.878_mRNA, bin58.fa_assembly.RAST.CDS.59